Path2Models BMID000000142709: Riboflavin metabolism
Organism: Methylophaga sp. (strain JAM7)
9 reactions and 6 genes.
The model assigns no subsystems; reactions are grouped by the KEGG pathway of their KEGG reaction, so a group may be only a fragment of its pathway. Arrows are two-way because the pipeline did not curate directions.

1. ATP:FMN adenylyltransferase, EC 2.7.7.2
   H(+) + ATP + flavin mononucleotide <=> diphosphate(3-) + FAD  (intracellular)
   Genes: Q7C_675
   KEGG R00161

2. GTP 7,8-8,9-dihydrolase (diphosphate-forming), EC 3.5.4.25
   3 H2O + GTP <=> 2 H(+) + diphosphate(3-) + formate + 2,5-diamino-4-hydroxy-6-(5-phosphonatoribosylamino)pyrimidine(3-)  (intracellular)
   Genes: Q7C_2444 or Q7C_2696
   KEGG R00425

3. 2,5-Diamino-6-hydroxy-4-(5-phosphoribosylamino)-pyrimidine 2-aminohydrolase, EC 3.5.4.26
   H(+) + H2O + 2,5-diamino-4-hydroxy-6-(5-phosphonatoribosylamino)pyrimidine(3-) <=> NH4(+) + 5-amino-6-(5-phospho-D-ribosylamino)uracil  (intracellular)
   Genes: Q7C_2442
   KEGG R03459

4. 5-amino-6-(5-phosphoribitylamino)uracil:NADP+ 1'-oxidoreductase, EC 1.1.1.193
   H(+) + 5-amino-6-(5-phospho-D-ribosylamino)uracil + NADPH <=> 5-amino-6-(5-phospho-D-ribitylamino)uracil + NADP(+)  (intracellular)
   Genes: Q7C_2442
   KEGG R03458

5. D-ribulose 5-phosphate formate-lyase (L-3,4-dihydroxybutan-2-one 4-phosphate-forming), EC 4.1.99.12
   H(+) + 1-deoxy-L-glycero-tetrulose 4-phosphate + formate <=> D-ribulose 5-phosphate(2-)  (intracellular)
   Genes: Q7C_2444
   KEGG R07281

6. ATP:riboflavin 5'-phosphotransferase, EC 2.7.1.26
   H(+) + flavin mononucleotide + ADP <=> riboflavin + ATP  (intracellular)
   Genes: Q7C_675
   KEGG R00549

7. 6,7-Dimethyl-8-(1-D-ribityl)lumazine:6,7-dimethyl-8-(1-D-ribityl)lumazine 2,3-butanediyltransferase, EC 2.5.1.9
   H(+) + riboflavin + 5-amino-6-(D-ribitylamino)uracil <=> H(+) + 2 6,7-dimethyl-8-(1-D-ribityl)lumazine  (intracellular)
   Genes: Q7C_2443
   KEGG R00066

8. 5-amino-6-(D-ribitylamino)uracil butanedionetransferase, EC 2.5.1.78, 2.5.1.9
   H(+) + 6,7-dimethyl-8-(1-D-ribityl)lumazine + 2 H2O + phosphate <=> H(+) + 1-deoxy-L-glycero-tetrulose 4-phosphate + 5-amino-6-(D-ribitylamino)uracil  (intracellular)
   Genes: Q7C_902
   KEGG R04457

9. CTP:riboflavin 5'-phosphotransferase, EC 2.7.1.161
   H(+) + CDP + flavin mononucleotide <=> riboflavin + CTP(3-)  (intracellular)
   Genes: Q7C_675
   KEGG R08574

Genes: Q7C_2444, Q7C_675, Q7C_2696, Q7C_2442, Q7C_902, Q7C_2443